Diacylglycerol kinase iota (gene DGKI, UniProt O75912, HMDBP00240, locus 7q32.3-q33); also called DAG kinase iota, DGK-iota, Diglyceride kinase iota (part 13 of 13)

Organism: Homo sapiens

Associated metabolites:
PA(i-18:0/18:3(10,12,15)-OH(9)); PA(i-18:0/18:3(9,11,15)-OH(13)); PA(i-18:0/20:3(5Z,11Z,14Z)-O(8,9)); PA(i-18:0/20:3(5Z,8Z,11Z)-O(14R,15S)); PA(i-18:0/20:3(5Z,8Z,14Z)-O(11S,12R)); PA(i-18:0/20:3(6,8,11)-OH(5)); PA(i-18:0/20:3(8Z,11Z,14Z)-2OH(5,6)); PA(i-18:0/20:3(8Z,11Z,14Z)-O(5,6)); PA(i-18:0/20:4(5E,8Z,12Z,14Z)-OH(11R)); PA(i-18:0/20:4(5Z,7E,11Z,14Z)-OH(9)); PA(i-18:0/20:4(5Z,8Z,10E,14Z)-OH(12S)); PA(i-18:0/20:4(5Z,8Z,11Z,13E)+=O(15)); PA(i-18:0/20:4(5Z,8Z,11Z,13E)-OH(15S)); PA(i-18:0/20:4(5Z,8Z,11Z,14Z)-OH(16R)); PA(i-18:0/20:4(5Z,8Z,11Z,14Z)-OH(17)); PA(i-18:0/20:4(5Z,8Z,11Z,14Z)-OH(18R)); PA(i-18:0/20:4(5Z,8Z,11Z,14Z)-OH(19S)); PA(i-18:0/20:4(5Z,8Z,11Z,14Z)-OH(20)); PA(i-18:0/20:4(6E,8Z,11Z,13E)-2OH(5S,15S)); PA(i-18:0/20:4(6E,8Z,11Z,14Z)+=O(5)); PA(i-18:0/20:4(6E,8Z,11Z,14Z)-OH(5S)); PA(i-18:0/20:4(6Z,8E,10E,14Z)-2OH(5S,12R)); PA(i-18:0/20:4(7E,9E,11Z,13E)-3OH(5S,6R,15S)); PA(i-18:0/20:4(8Z,11Z,14Z,17Z)-2OH(5S,6R)); PA(i-18:0/20:5(5Z,8Z,10E,14Z,17Z)-OH(12)); PA(i-18:0/20:5(5Z,8Z,11Z,14Z,16E)-OH(18)); PA(i-18:0/20:5(5Z,8Z,11Z,14Z,16E)-OH(18R)); PA(i-18:0/20:5(6E,8Z,11Z,14Z,17Z)-OH(5)); PA(i-18:0/20:5(7Z,9Z,11E,13E,17Z)-3OH(5,6,15)); PA(i-18:0/22:5(4Z,7Z,10Z,13Z,19Z)-O(16,17)); PA(i-18:0/22:6(4Z,7Z,10Z,12E,16Z,19Z)-OH(14)); PA(i-18:0/22:6(4Z,7Z,10Z,13E,15E,19Z)-OH(17)); PA(i-18:0/22:6(4Z,7Z,11E,13Z,15E,19Z)-2OH(10S,17)); PA(i-18:0/22:6(4Z,8Z,10Z,13Z,16Z,19Z)-OH(7)); PA(i-18:0/22:6(5Z,7Z,10Z,13Z,16Z,19Z)-OH(4)); PA(i-18:0/22:6(5Z,8E,10Z,13Z,15E,19Z)-2OH(7S, 17S)); PA(i-18:0/5-iso PGF2VI); PA(i-18:0/6 keto-PGF1alpha); PA(i-18:0/LTE4); PA(i-18:0/PGD1); PA(i-18:0/PGD2); PA(i-18:0/PGE1); PA(i-18:0/PGE2); PA(i-18:0/PGF1alpha); PA(i-18:0/PGF2alpha); PA(i-18:0/PGJ2); PA(i-18:0/TXB2); PA(i-19:0/18:1(12Z)-2OH(9,10)); PA(i-19:0/18:1(12Z)-O(9S,10R)); PA(i-19:0/18:1(9Z)-O(12,13)); PA(i-19:0/18:2(10E,12Z)+=O(9)); PA(i-19:0/18:2(9Z,11E)+=O(13)); PA(i-19:0/18:3(10,12,15)-OH(9)); PA(i-19:0/18:3(9,11,15)-OH(13)); PA(i-19:0/20:0); PA(i-19:0/20:3(5Z,11Z,14Z)-O(8,9)); PA(i-19:0/20:3(5Z,8Z,11Z)-O(14R,15S)); PA(i-19:0/20:3(5Z,8Z,14Z)-O(11S,12R)); PA(i-19:0/20:3(6,8,11)-OH(5)); PA(i-19:0/20:3(8Z,11Z,14Z)-2OH(5,6)); PA(i-19:0/20:3(8Z,11Z,14Z)-O(5,6)); PA(i-19:0/20:4(5E,8Z,12Z,14Z)-OH(11R)); PA(i-19:0/20:4(5Z,7E,11Z,14Z)-OH(9)); PA(i-19:0/20:4(5Z,8Z,10E,14Z)-OH(12S)); PA(i-19:0/20:4(5Z,8Z,11Z,13E)+=O(15)); PA(i-19:0/20:4(5Z,8Z,11Z,13E)-OH(15S)); PA(i-19:0/20:4(5Z,8Z,11Z,14Z)-OH(16R)); PA(i-19:0/20:4(5Z,8Z,11Z,14Z)-OH(17)); PA(i-19:0/20:4(5Z,8Z,11Z,14Z)-OH(18R)); PA(i-19:0/20:4(5Z,8Z,11Z,14Z)-OH(19S)); PA(i-19:0/20:4(5Z,8Z,11Z,14Z)-OH(20)); PA(i-19:0/20:4(6E,8Z,11Z,13E)-2OH(5S,15S)); PA(i-19:0/20:4(6E,8Z,11Z,14Z)+=O(5)); PA(i-19:0/20:4(6E,8Z,11Z,14Z)-OH(5S)); PA(i-19:0/20:4(6Z,8E,10E,14Z)-2OH(5S,12R)); PA(i-19:0/20:4(7E,9E,11Z,13E)-3OH(5S,6R,15S)); PA(i-19:0/20:4(8Z,11Z,14Z,17Z)-2OH(5S,6R)); PA(i-19:0/20:5(5Z,8Z,10E,14Z,17Z)-OH(12)); PA(i-19:0/20:5(5Z,8Z,11Z,14Z,16E)-OH(18)); PA(i-19:0/20:5(5Z,8Z,11Z,14Z,16E)-OH(18R)); PA(i-19:0/20:5(6E,8Z,11Z,14Z,17Z)-OH(5)); PA(i-19:0/20:5(7Z,9Z,11E,13E,17Z)-3OH(5,6,15)); PA(i-19:0/21:0); PA(i-19:0/22:0); PA(i-19:0/22:5(4Z,7Z,10Z,13Z,19Z)-O(16,17)); PA(i-19:0/22:6(4Z,7Z,10Z,12E,16Z,19Z)-OH(14)); PA(i-19:0/22:6(4Z,7Z,10Z,13E,15E,19Z)-OH(17)); PA(i-19:0/22:6(4Z,7Z,11E,13Z,15E,19Z)-2OH(10S,17)); PA(i-19:0/22:6(4Z,8Z,10Z,13Z,16Z,19Z)-OH(7)); PA(i-19:0/22:6(5Z,7Z,10Z,13Z,16Z,19Z)-OH(4)); PA(i-19:0/22:6(5Z,8E,10Z,13Z,15E,19Z)-2OH(7S, 17S)); PA(i-19:0/5-iso PGF2VI); PA(i-19:0/6 keto-PGF1alpha); PA(i-19:0/a-21:0); PA(i-19:0/a-25:0); PA(i-19:0/i-19:0); PA(i-19:0/i-20:0); PA(i-19:0/i-21:0); PA(i-19:0/i-22:0); PA(i-19:0/i-24:0); PA(i-19:0/LTE4); PA(i-19:0/PGD1); PA(i-19:0/PGD2); PA(i-19:0/PGE1); PA(i-19:0/PGE2); PA(i-19:0/PGF1alpha); PA(i-19:0/PGF2alpha); PA(i-19:0/PGJ2); PA(i-19:0/TXB2); PA(i-20:0/10:0); PA(i-20:0/12:0); PA(i-20:0/13:0); PA(i-20:0/14:0); PA(i-20:0/15:0); PA(i-20:0/16:0); PA(i-20:0/17:0); PA(i-20:0/18:0); PA(i-20:0/18:1(12Z)-2OH(9,10)); PA(i-20:0/18:1(12Z)-O(9S,10R)); PA(i-20:0/18:1(9Z)-O(12,13)); PA(i-20:0/18:2(10E,12Z)+=O(9)); PA(i-20:0/18:2(9Z,11E)+=O(13)); PA(i-20:0/18:3(10,12,15)-OH(9)); PA(i-20:0/18:3(9,11,15)-OH(13)); PA(i-20:0/19:0); PA(i-20:0/20:0); PA(i-20:0/20:3(5Z,11Z,14Z)-O(8,9)); PA(i-20:0/20:3(5Z,8Z,11Z)-O(14R,15S)); PA(i-20:0/20:3(5Z,8Z,14Z)-O(11S,12R)); PA(i-20:0/20:3(6,8,11)-OH(5)); PA(i-20:0/20:3(8Z,11Z,14Z)-2OH(5,6)); PA(i-20:0/20:3(8Z,11Z,14Z)-O(5,6)); PA(i-20:0/20:4(5E,8Z,12Z,14Z)-OH(11R)); PA(i-20:0/20:4(5Z,7E,11Z,14Z)-OH(9)); PA(i-20:0/20:4(5Z,8Z,10E,14Z)-OH(12S)); PA(i-20:0/20:4(5Z,8Z,11Z,13E)+=O(15)); PA(i-20:0/20:4(5Z,8Z,11Z,13E)-OH(15S)); PA(i-20:0/20:4(5Z,8Z,11Z,14Z)-OH(16R)); PA(i-20:0/20:4(5Z,8Z,11Z,14Z)-OH(17)); PA(i-20:0/20:4(5Z,8Z,11Z,14Z)-OH(18R)); PA(i-20:0/20:4(5Z,8Z,11Z,14Z)-OH(19S)); PA(i-20:0/20:4(5Z,8Z,11Z,14Z)-OH(20)); PA(i-20:0/20:4(6E,8Z,11Z,13E)-2OH(5S,15S)); PA(i-20:0/20:4(6E,8Z,11Z,14Z)+=O(5)); PA(i-20:0/20:4(6E,8Z,11Z,14Z)-OH(5S)); PA(i-20:0/20:4(6Z,8E,10E,14Z)-2OH(5S,12R)); PA(i-20:0/20:4(7E,9E,11Z,13E)-3OH(5S,6R,15S)); PA(i-20:0/20:4(8Z,11Z,14Z,17Z)-2OH(5S,6R)); PA(i-20:0/20:5(5Z,8Z,10E,14Z,17Z)-OH(12)); PA(i-20:0/20:5(5Z,8Z,11Z,14Z,16E)-OH(18)); PA(i-20:0/20:5(5Z,8Z,11Z,14Z,16E)-OH(18R)); PA(i-20:0/20:5(6E,8Z,11Z,14Z,17Z)-OH(5)); PA(i-20:0/20:5(7Z,9Z,11E,13E,17Z)-3OH(5,6,15)); PA(i-20:0/21:0); PA(i-20:0/22:0); PA(i-20:0/22:5(4Z,7Z,10Z,13Z,19Z)-O(16,17)); PA(i-20:0/22:6(4Z,7Z,10Z,12E,16Z,19Z)-OH(14)); PA(i-20:0/22:6(4Z,7Z,10Z,13E,15E,19Z)-OH(17)); PA(i-20:0/22:6(4Z,7Z,11E,13Z,15E,19Z)-2OH(10S,17)); PA(i-20:0/22:6(4Z,8Z,10Z,13Z,16Z,19Z)-OH(7)); PA(i-20:0/22:6(5Z,7Z,10Z,13Z,16Z,19Z)-OH(4)); PA(i-20:0/22:6(5Z,8E,10Z,13Z,15E,19Z)-2OH(7S, 17S)); PA(i-20:0/5-iso PGF2VI); PA(i-20:0/6 keto-PGF1alpha); PA(i-20:0/8:0); PA(i-20:0/a-13:0); PA(i-20:0/a-15:0); PA(i-20:0/a-17:0); PA(i-20:0/a-21:0); PA(i-20:0/a-25:0); PA(i-20:0/i-12:0); PA(i-20:0/i-13:0); PA(i-20:0/i-14:0); PA(i-20:0/i-15:0); PA(i-20:0/i-16:0); PA(i-20:0/i-17:0); PA(i-20:0/i-18:0); PA(i-20:0/i-19:0); PA(i-20:0/i-20:0); PA(i-20:0/i-21:0); PA(i-20:0/i-22:0); PA(i-20:0/i-24:0); PA(i-20:0/LTE4); PA(i-20:0/PGD1); PA(i-20:0/PGD2); PA(i-20:0/PGE1); PA(i-20:0/PGE2); PA(i-20:0/PGF1alpha); PA(i-20:0/PGF2alpha); PA(i-20:0/PGJ2); PA(i-20:0/TXB2); PA(i-21:0/10:0); PA(i-21:0/12:0); PA(i-21:0/13:0); PA(i-21:0/14:0); PA(i-21:0/15:0); PA(i-21:0/16:0); PA(i-21:0/17:0); PA(i-21:0/18:0); PA(i-21:0/18:1(12Z)-2OH(9,10)); PA(i-21:0/18:1(12Z)-O(9S,10R)); PA(i-21:0/18:1(9Z)-O(12,13)); PA(i-21:0/18:2(10E,12Z)+=O(9)); PA(i-21:0/18:2(9Z,11E)+=O(13)); PA(i-21:0/18:3(10,12,15)-OH(9)); PA(i-21:0/18:3(9,11,15)-OH(13)); PA(i-21:0/19:0); PA(i-21:0/20:0); PA(i-21:0/20:3(5Z,11Z,14Z)-O(8,9)); PA(i-21:0/20:3(5Z,8Z,11Z)-O(14R,15S)); PA(i-21:0/20:3(5Z,8Z,14Z)-O(11S,12R)); PA(i-21:0/20:3(6,8,11)-OH(5)); PA(i-21:0/20:3(8Z,11Z,14Z)-2OH(5,6)); PA(i-21:0/20:3(8Z,11Z,14Z)-O(5,6)); PA(i-21:0/20:4(5E,8Z,12Z,14Z)-OH(11R)); PA(i-21:0/20:4(5Z,7E,11Z,14Z)-OH(9)); PA(i-21:0/20:4(5Z,8Z,10E,14Z)-OH(12S)); PA(i-21:0/20:4(5Z,8Z,11Z,13E)+=O(15)); PA(i-21:0/20:4(5Z,8Z,11Z,13E)-OH(15S)); PA(i-21:0/20:4(5Z,8Z,11Z,14Z)-OH(16R)); PA(i-21:0/20:4(5Z,8Z,11Z,14Z)-OH(17)); PA(i-21:0/20:4(5Z,8Z,11Z,14Z)-OH(18R)); PA(i-21:0/20:4(5Z,8Z,11Z,14Z)-OH(19S)); PA(i-21:0/20:4(5Z,8Z,11Z,14Z)-OH(20)); PA(i-21:0/20:4(6E,8Z,11Z,13E)-2OH(5S,15S)); PA(i-21:0/20:4(6E,8Z,11Z,14Z)+=O(5)); PA(i-21:0/20:4(6E,8Z,11Z,14Z)-OH(5S)); PA(i-21:0/20:4(6Z,8E,10E,14Z)-2OH(5S,12R)); PA(i-21:0/20:4(7E,9E,11Z,13E)-3OH(5S,6R,15S)); PA(i-21:0/20:4(8Z,11Z,14Z,17Z)-2OH(5S,6R)); PA(i-21:0/20:5(5Z,8Z,10E,14Z,17Z)-OH(12)); PA(i-21:0/20:5(5Z,8Z,11Z,14Z,16E)-OH(18)); PA(i-21:0/20:5(5Z,8Z,11Z,14Z,16E)-OH(18R)); PA(i-21:0/20:5(6E,8Z,11Z,14Z,17Z)-OH(5)); PA(i-21:0/20:5(7Z,9Z,11E,13E,17Z)-3OH(5,6,15)); PA(i-21:0/21:0); PA(i-21:0/22:0); PA(i-21:0/22:5(4Z,7Z,10Z,13Z,19Z)-O(16,17)); PA(i-21:0/22:6(4Z,7Z,10Z,12E,16Z,19Z)-OH(14)); PA(i-21:0/22:6(4Z,7Z,10Z,13E,15E,19Z)-OH(17)); PA(i-21:0/22:6(4Z,7Z,11E,13Z,15E,19Z)-2OH(10S,17)); PA(i-21:0/22:6(4Z,8Z,10Z,13Z,16Z,19Z)-OH(7)); PA(i-21:0/22:6(5Z,7Z,10Z,13Z,16Z,19Z)-OH(4)); PA(i-21:0/22:6(5Z,8E,10Z,13Z,15E,19Z)-2OH(7S, 17S)); PA(i-21:0/5-iso PGF2VI); PA(i-21:0/6 keto-PGF1alpha)

Gene Ontology:
Function: catalytic activity; transferase activity; transferase activity, transferring phosphorus-containing groups; kinase activity; diacylglycerol kinase activity
Process: g-protein coupled receptor protein signaling pathway; activation of protein kinase c activity by g-protein coupled receptor protein signaling pathway; cell surface receptor linked signaling pathway; signaling pathway; signaling; intracellular signaling pathway

References:
PMID 18187866, PMID 12690205, PMID 9830018, PMID 10706894